A KEGG organism pathway
Organism: Helicobacter pylori oki898 (Prokaryotes > Bacteria > Campylobacterota > Helicobacter)
Derived from the reference map by orthology, which does not show that the pathway is active here.
Only part of this genome's gene assignments is listed here.

[Reaction sequence 1]
1) Chorismate => 3-[(1-Carboxyvinyl)oxy]benzoate. Chorismate <=> 3-[(1-Carboxyvinyl)oxy]benzoate + H2O (R10666, EC 4.2.1.151). Catalysed by chorismate dehydratase: HPOKI898_03145.
2) 3-[(1-Carboxyvinyl)oxy]benzoate => 6-Amino-6-deoxyfutalosine. S-Adenosyl-L-methionine + 3-[(1-Carboxyvinyl)oxy]benzoate + H2O <=> 6-Amino-6-deoxyfutalosine + L-Methionine + HCO3- (R10667, EC 2.5.1.120). Catalysed by aminodeoxyfutalosine synthase: HPOKI898_03740.
3) 6-Amino-6-deoxyfutalosine => Dehypoxanthine futalosine. 6-Amino-6-deoxyfutalosine + H2O <=> Dehypoxanthine futalosine + Adenine (R10668, EC 3.2.2.30). Catalysed by adenosylhomocysteine/aminodeoxyfutalosine nucleosidase: HPOKI898_00740.
4) Dehypoxanthine futalosine => Cyclic dehypoxanthine futalosine. Dehypoxanthine futalosine + S-Adenosyl-L-methionine <=> Cyclic dehypoxanthine futalosine + 5'-Deoxyadenosine + L-Methionine (R08588, EC 1.21.98.1). Catalysed by cyclic dehypoxanthinyl futalosine synthase: HPOKI898_03730.
5) Cyclic dehypoxanthine futalosine => 1,4-Dihydroxy-6-naphthoate. Cyclic dehypoxanthine futalosine <=> 1,4-Dihydroxy-6-naphthoate + Glycerone (R08589, EC 4.1.99.29). Catalysed by 5,8-dihydroxy-2-naphthoate synthase: HPOKI898_01070.

[Further reactions]
- 4-Hydroxybenzoate + all-trans-Polyprenyl diphosphate => 4-Hydroxy-3-polyprenylbenzoate. all-trans-Polyprenyl diphosphate + 4-Hydroxybenzoate <=> 4-Hydroxy-3-polyprenylbenzoate + Diphosphate (R05000, EC 2.5.1.39). Catalysed by 4-hydroxybenzoate polyprenyltransferase: HPOKI898_00470.
- 2-Methoxy-6-all-trans-polyprenyl-1,4-benzoquinol => 5-Methoxy-2-methyl-3-(all-trans-polyprenyl)benzene-1,4-diol. S-Adenosyl-L-methionine + 2-Methoxy-6-all-trans-polyprenyl-1,4-benzoquinol <=> S-Adenosyl-L-homocysteine + 5-Methoxy-2-methyl-3-(all-trans-polyprenyl)benzene-1,4-diol (R09737, EC 2.1.1.201). Catalysed by demethylmenaquinone methyltransferase / 2-methoxy-6-polyprenyl-1,4-benzoquinol methylase: HPOKI898_07510.
- Demethylmenaquinol => Menaquinol. Demethylmenaquinol + S-Adenosyl-L-methionine <=> Menaquinol + S-Adenosyl-L-homocysteine (R09736, EC 2.1.1.163). Catalysed by demethylmenaquinone methyltransferase / 2-methoxy-6-polyprenyl-1,4-benzoquinol methylase: HPOKI898_07510.
- 4-Hydroxy-3-polyprenylbenzoate => 2-Polyprenylphenol. 2-Polyprenylphenol + CO2 <=> 4-Hydroxy-3-polyprenylbenzoate (R04985, EC 4.1.1.98). Catalysed by 4-hydroxy-3-polyprenylbenzoate decarboxylase: HPOKI898_05565; flavin prenyltransferase: HPOKI898_07475.
- 6-Amino-6-deoxyfutalosine => Futalosine. 6-Amino-6-deoxyfutalosine + H2O <=> Futalosine + Ammonia (R10695, EC 3.5.4.40). Catalysed by aminodeoxyfutalosine deaminase: HPOKI898_01640.
- 2-Polyprenyl-6-methoxy-1,4-benzoquinone + S-Adenosyl-L-methionine <=> 2-Polyprenyl-3-methyl-6-methoxy-1,4-benzoquinone + S-Adenosyl-L-homocysteine (R08774). Catalysed by demethylmenaquinone methyltransferase / 2-methoxy-6-polyprenyl-1,4-benzoquinol methylase: HPOKI898_07510.

Name of this pathway: Ubiquinone and other terpenoid-quinone biosynthesis - Helicobacter pylori oki898
KEGG pathway hpyj00130
Class: Metabolism > Metabolism of cofactors and vitamins

[Modules complete in this genome]
- Menaquinone biosynthesis, modified futalosine pathway (M00931)
